AGORA2 Escherichia coli KTE150: Glutathione metabolism
Organism: Escherichia coli KTE150
12 reactions and 22 genes.

reaction | equation | compartment | EC | gene rule | PMID
Alanyl Aminopeptidase (Cys-Gly) | L-cysteinylglycine + H2O → L-cysteine + Glycine | cytosol | 3.4.11.1, 3.4.11.2, 3.4.11.23, 3.4.13.-, 3.4.13.18 | (WP_001524021.1 or WK9_RS21820) or WK9_RS01030 or WK9_RS10705 or WK9_RS17465 or WK9_RS21385 or WK9_RS18195 or WK9_RS10020 or (WK9_RS18195 or WK9_RS00725) | -
Gamma-Glutamylcysteine Synthetase | ATP + L-cysteine + L-glutamate → ADP + gamma-L-Glutamyl-L-cysteine + H+ + phosphate | cytosol | 6.3.2.2 | WP_000611804.1 or WK9_RS09440 or WP_001130670.1 | -
Glutathione Synthetase | ATP + gamma-L-Glutamyl-L-cysteine + Glycine → ADP + Reduced glutathione + H+ + phosphate | cytosol | 6.3.2.3 | WP_000593260.1 or WK9_RS08065 | -
Glutathione: 15-HPETE oxidoreductase | 15(S)-HPETE(1-) + 2 Reduced glutathione ⇌ Oxidized glutathione + H2O + (15S)-15-Hydroxy-5,8,11-cis-13-trans-eicosatetraenoate | cytosol | - | WK9_RS14150 or WP_001154187.1 | -
glutathione disulfide reductase | 2 Reduced glutathione + NADP+ ⇌ Oxidized glutathione + H+ + NADPH | cytosol | 1.8.1.7 | WK9_RS05225 | -
Glutathione Peroxidase | 2 Reduced glutathione + Hydrogen peroxide → Oxidized glutathione + 2 H2O | cytosol | 1.11.1.9 | (WP_001154187.1 or WK9_RS14150) or (WK9_RS14150 or WP_001154187.1) | -
Glutathione:poly(4-glutamyl-cysteinyl)glycine 4-glutamylcysteinyltransferase | (gamma-Glutamylcysteine)n-glycine + Reduced glutathione ⇌ [Glu(-Cys)]n+1-Gly + Glycine | cytosol | - | WP_001525849.1 | -
5-Oxoproline Amidohydrolase (ATP-Hydrolysing) (Ir) | 5-oxoprolinate + ATP + 2 H2O → ADP + L-glutamate + H+ + phosphate | cytosol | 3.5.2.9 | WK9_RS08110 or WP_000105562.1 | -
(5-Glutamyl)-peptide:amino-acid 5-glutamyltransferase | L-3-Cyanoalanine + L-glutamate + H+ ⇌ gamma-Glutamyl-beta-cyanoalanine + H2O | cytosol | 2.3.2.2 | WK9_RS05505 | -
(5-Glutamyl)-peptide:amino-acid 5-glutamyltransferase | L-3-Cyanoalanine + L-glutamate + 2 H+ → gamma-Glutamyl-3-aminopropiononitrile + CO2 + H2O | cytosol | 2.3.2.2 | WK9_RS05505 | -
Gamma-glutamyltransferase | L-cysteinylglycine + L-glutamate → Reduced glutathione + H2O | cytosol | 2.3.2.2 | WK9_RS05505 | -
trypanothione:hydroperoxide oxidoreductase | N1,N8-Bis(glutathionyl)spermidine + Hydroperoxide ⇌ H2O + ROH + Trypanothione disulfide | cytosol | - | WP_001525309.1 | -

Genes: WK9_RS05505, WP_001524021.1, WK9_RS21820, WK9_RS01030, WK9_RS10705, WK9_RS17465, WK9_RS21385, WK9_RS18195, WK9_RS10020, WK9_RS00725, WP_000611804.1, WK9_RS09440, WP_001130670.1, WK9_RS14150, WP_001154187.1, WK9_RS05225, WP_000593260.1, WK9_RS08065, WK9_RS08110, WP_000105562.1, WP_001525849.1, WP_001525309.1